Pathway: RNA degradation - Streptococcus sp. VT 162
KEGG pathway stv03018
Organism: Streptococcus sp. VT 162 (Prokaryotes > Bacteria > Bacilli > Streptococcus)
Projected from a reference pathway through KEGG orthologs, so not all of it need apply to this organism.
Class: Genetic Information Processing > Folding, sorting and degradation

Genes
V470_04475: enolase [K01689; EC 4.2.1.11]
V470_07405: polynucleotide phosphorylase [K00962; EC 2.7.7.8]
V470_05490: ribonuclease R [K12573; EC 3.1.13.1]
V470_07035: RNA helicase [K05592; EC 5.6.2.7]
V470_07575: ribonuclease [K18682; EC 3.1.-.-]
V470_07195: ribonuclease J [K12574; EC 3.1.-.-]
V470_09285: ribonuclease J [K12574; EC 3.1.-.-]
V470_05360: 6-phosphofructokinase [K00850; EC 2.7.1.11]
dnaK (V470_01700): molecular chaperone DnaK [K04043]
groEL (V470_01860): molecular chaperone GroEL [K04077; EC 5.6.1.7]
